Generated by homology with MetaCyc database (JunGeng/Microbiota-D3): D-galactose degradation I (Leloir pathway)
Organism: Ruminococcaceae bacterium D16
4 reactions and 5 genes.

reaction | equation | compartment | EC | gene rule | PMID
ALDOSE1EPIM-RXN: mutarotase;galactose-1-epimerase;Aldose 1-epimerase;aldose-1-epimerase | beta-D-galactopyranose ⇌ alpha-D-galactopyranose | system | 5.1.3.3 | WP_008981617.1 | -
GALACTOKIN-RXN: galactokinase | alpha-D-galactopyranose + ATP ⇌ ADP + alpha-D-galactose 1-phosphate + H+ | system | 2.7.1.6 | WP_020989590.1 | -
UDPGLUCEPIM-RXN: UDP-glucose 4-epimerase;UDP-galactose 4-epimerase;UDP-D-glucose/UDP-D-galactose 4-epimerase;UDP-glucose-4-epimerase | UDP-alpha-D-glucose ⇌ UDP-alpha-D-galactose | system | 5.1.3.2 | WP_008980205.1 or WP_008980537.1 | -
PHOSPHOGLUCMUT-RXN: phosphoglucomutase;alpha-phosphoglucomutase | alpha-D-glucopyranose 1-phosphate ⇌ D-glucose-6-phosphate | system | 5.4.2.2 | WP_008982095.1 | -